# Metabolic pathways - Pseudomonas multiresinivorans (part 10 of 10)
KEGG pathway pmui01100
Organism: Pseudomonas multiresinivorans (Prokaryotes > Bacteria > other Gammaproteobacteria > Pseudomonas)
Derived from the reference map by orthology, which does not show that the pathway is active here.

Further reactions:
* Quinate <=> 3-Dehydroquinate. Quinate + PQQ <=> PQQH2 + 3-Dehydroquinate (R01873, EC 1.1.5.8). Catalysed by quinate dehydrogenase (quinone): G4G71_15850.
* O-Acetyl-L-homoserine <=> L-Homocysteine. O-Acetyl-L-homoserine + Thiosulfate + Thioredoxin + H+ <=> L-Homocysteine + Sulfite + Thioredoxin disulfide + Acetate (R02026). Catalysed by cystathionine gamma-synthase: G4G71_06855; O-acetylhomoserine (thiol)-lyase: G4G71_05555.
* Imidazole-4-acetaldehyde <=> Imidazole-4-acetate. Imidazole-4-acetaldehyde + NAD+ + H2O <=> Imidazole-4-acetate + NADH + H+ (R04065, EC 1.2.1.3). Catalysed by aldehyde dehydrogenase (NAD+): G4G71_03205.
* N-Methylhistamine <=> Methylimidazole acetaldehyde. N-Methylhistamine + H2O + Oxygen <=> Methylimidazole acetaldehyde + Ammonia + Hydrogen peroxide (R04674, EC 1.4.3.4). Catalysed by monoamine oxidase: G4G71_00510, G4G71_07715.
* (S)-Lactaldehyde <=> (S)-Lactate. (S)-Lactaldehyde + NAD+ + H2O <=> (S)-Lactate + NADH + H+ (R01446, EC 1.2.1.22). Catalysed by lactaldehyde dehydrogenase / glycolaldehyde dehydrogenase: aldA.
* Nicotinamide-beta-riboside <=> Nicotinamide D-ribonucleotide. Nicotinamide D-ribonucleotide + H2O <=> Nicotinamide-beta-riboside + Orthophosphate (R02323, EC 3.1.3.5). Catalysed by 5'-nucleotidase: G4G71_22685; 5'/3'-nucleotidase: surE.
* Nicotinamide D-ribonucleotide <=> NAD+. NAD+ + H2O <=> AMP + Nicotinamide D-ribonucleotide (R00103, EC 3.6.1.22, 3.6.1.9). Catalysed by NAD+ diphosphatase: nudC; nucleoside triphosphate diphosphatase: mazG.
* Nicotinamide D-ribonucleotide <=> NAD+. ATP + Nicotinamide D-ribonucleotide <=> Diphosphate + NAD+ (R00137, EC 2.7.7.18). Catalysed by nicotinate-nucleotide adenylyltransferase: nadD.
* Deoxyuridine <=> dUMP. dUMP + H2O <=> Deoxyuridine + Orthophosphate (R02102, EC 3.1.3.5). Catalysed by 5'-nucleotidase: G4G71_22685; 5'/3'-nucleotidase: surE.
* (R)-Lactaldehyde <=> Methylglyoxal. (R)-Lactaldehyde + NAD+ <=> Methylglyoxal + NADH + H+ (R02527, EC 1.1.1.79). Catalysed by glyoxylate/hydroxypyruvate reductase: G4G71_13635.
* (R)-S-Lactoylglutathione <=> Methylglyoxal. (R)-S-Lactoylglutathione <=> Glutathione + Methylglyoxal (R02530, EC 4.4.1.5). Catalysed by lactoylglutathione lyase: gloA (G4G71_25590).
* beta-D-Fructose 6-phosphate <=> alpha-D-Glucose 6-phosphate. alpha-D-Glucose 6-phosphate <=> beta-D-Fructose 6-phosphate (R02740, EC 5.3.1.9). Catalysed by glucose-6-phosphate isomerase: pgi.
* 2-Deoxy-D-ribose 5-phosphate <=> D-Glyceraldehyde 3-phosphate. 2-Deoxy-D-ribose 5-phosphate <=> D-Glyceraldehyde 3-phosphate + Acetaldehyde (R01066, EC 4.1.2.4). Catalysed by deoxyribose-phosphate aldolase: deoC (G4G71_28610).
* 3-Oxoacyl-[acyl-carrier protein] <=> (3R)-3-Hydroxyacyl-[acyl-carrier protein]. (3R)-3-Hydroxyacyl-[acyl-carrier protein] + NADP+ <=> 3-Oxoacyl-[acyl-carrier protein] + NADPH + H+ (R02767, EC 1.1.1.100). Catalysed by 3-oxoacyl-[acyl-carrier protein] reductase: G4G71_03290, G4G71_06760, G4G71_12485, G4G71_14115, G4G71_14830, G4G71_17185, G4G71_17690, G4G71_17850, fabG, G4G71_26740.
* (3R)-3-Hydroxyacyl-[acyl-carrier protein] <=> trans-2,3-Dehydroacyl-[acyl-carrier protein]. (3R)-3-Hydroxyacyl-[acyl-carrier protein] <=> trans-2,3-Dehydroacyl-[acyl-carrier protein] + H2O (R10208, EC 4.2.1.59). Catalysed by 3-hydroxyacyl-[acyl-carrier protein] dehydratase / trans-2-decenoyl-[acyl-carrier protein] isomerase: fabA; 3-hydroxyacyl-[acyl-carrier-protein] dehydratase: fabZ.
* UDP-N-acetylmuramoyl-L-alanine <=> UDP-N-acetylmuramoyl-L-alanyl-D-glutamate. ATP + UDP-N-acetylmuramoyl-L-alanine + D-Glutamate <=> ADP + Orthophosphate + UDP-N-acetylmuramoyl-L-alanyl-D-glutamate (R02783, EC 6.3.2.9). Catalysed by UDP-N-acetylmuramoylalanine--D-glutamate ligase: G4G71_26855.
* UDP-N-acetylmuramoyl-L-alanyl-gamma-D-glutamyl-L-lysine <=> UDPMurNAc(oyl-L-Ala-D-gamma-Glu-L-Lys-D-Ala-D-Ala). ATP + UDP-N-acetylmuramoyl-L-alanyl-gamma-D-glutamyl-L-lysine + D-Alanyl-D-alanine <=> ADP + Orthophosphate + UDPMurNAc(oyl-L-Ala-D-gamma-Glu-L-Lys-D-Ala-D-Ala) (R04573, EC 6.3.2.10). Catalysed by UDP-N-acetylmuramoyl-tripeptide--D-alanyl-D-alanine ligase: G4G71_26865.
* UDPMurNAc(oyl-L-Ala-D-gamma-Glu-L-Lys-D-Ala-D-Ala) <=> MurAc(oyl-L-Ala-D-gamma-Glu-L-Lys-D-Ala-D-Ala)-diphospho-undecaprenol. UDPMurNAc(oyl-L-Ala-D-gamma-Glu-L-Lys-D-Ala-D-Ala) + di-trans,poly-cis-Undecaprenyl phosphate <=> UMP + MurAc(oyl-L-Ala-D-gamma-Glu-L-Lys-D-Ala-D-Ala)-diphospho-undecaprenol (R05629, EC 2.7.8.13). Catalysed by phospho-N-acetylmuramoyl-pentapeptide-transferase: G4G71_26860.
* MurAc(oyl-L-Ala-D-gamma-Glu-L-Lys-D-Ala-D-Ala)-diphospho-undecaprenol <=> Undecaprenyl-diphospho-N-acetylmuramoyl-(N-acetylglucosamine)-L-alanyl-gamma-D-glutamyl-L-lysyl-D-alanyl-D-alanine. MurAc(oyl-L-Ala-D-gamma-Glu-L-Lys-D-Ala-D-Ala)-diphospho-undecaprenol + UDP-N-acetyl-alpha-D-glucosamine <=> Undecaprenyl-diphospho-N-acetylmuramoyl-(N-acetylglucosamine)-L-alanyl-gamma-D-glutamyl-L-lysyl-D-alanyl-D-alanine + UDP (R05662, EC 2.4.1.227). Catalysed by UDP-N-acetylglucosamine--N-acetylmuramyl-(pentapeptide) pyrophosphoryl-undecaprenol N-acetylglucosamine transferase: murG.
* XTP <=> Xanthosine 5'-phosphate. XTP + H2O <=> Xanthosine 5'-phosphate + Diphosphate (R02720, EC 3.6.1.66). Catalysed by XTP/dITP diphosphohydrolase: rdgB.
* 5-Hydroxyindoleacetaldehyde <=> Serotonin. Serotonin + H2O + Oxygen <=> 5-Hydroxyindoleacetaldehyde + Ammonia + Hydrogen peroxide (R02908, EC 1.4.3.4). Catalysed by monoamine oxidase: G4G71_00510, G4G71_07715.
* Pantetheine <=> Pantetheine 4'-phosphate. ATP + Pantetheine <=> ADP + Pantetheine 4'-phosphate (R02971, EC 2.7.1.33). Catalysed by type III pantothenate kinase: G4G71_29445.
* UDP-N-acetylmuramoyl-L-alanine <=> UDP-N-acetylmuramate. ATP + UDP-N-acetylmuramate + L-Alanine <=> ADP + Orthophosphate + UDP-N-acetylmuramoyl-L-alanine (R03193, EC 6.3.2.8). Catalysed by UDP-N-acetylmuramate--alanine ligase: murC (G4G71_26840).
* O-Acetyl-L-homoserine <=> L-Cystathionine. O-Acetyl-L-homoserine + L-Cysteine <=> L-Cystathionine + Acetate (R03217, EC 2.5.1.48). Catalysed by cystathionine gamma-synthase: G4G71_06855.
* 4-Trimethylammoniobutanal <=> 4-Trimethylammoniobutanoate. 4-Trimethylammoniobutanal + NAD+ + H2O <=> 4-Trimethylammoniobutanoate + NADH + H+ (R03283, EC 1.2.1.3). Catalysed by aldehyde dehydrogenase (NAD+): G4G71_03205.
* 3-Hydroxyphenylacetate <=> 3,4-Dihydroxyphenylacetate. 3-Hydroxyphenylacetate + Oxygen + NADH + H+ <=> 3,4-Dihydroxyphenylacetate + NAD+ + H2O (R03299, EC 1.14.14.9). Catalysed by flavin reductase (NADH): hpaC.
* 2-Carboxy-2,5-dihydro-5-oxofuran-2-acetate <=> 3-Carboxy-cis,cis-muconate (R03307, EC 5.5.1.2). Catalysed by 3-carboxy-cis,cis-muconate cycloisomerase: G4G71_11670.
* 3-Carboxy-cis,cis-muconate <=> 3,4-Dihydroxybenzoate. 3,4-Dihydroxybenzoate + Oxygen <=> 3-Carboxy-cis,cis-muconate (R01631, EC 1.13.11.3). Catalysed by protocatechuate 3,4-dioxygenase, alpha subunit: pcaG (G4G71_11615); protocatechuate 3,4-dioxygenase, beta subunit: pcaH (G4G71_11610).
* 2-Carboxy-2,5-dihydro-5-oxofuran-2-acetate <=> 2-Oxo-2,3-dihydrofuran-5-acetate. 2-Carboxy-2,5-dihydro-5-oxofuran-2-acetate <=> 2-Oxo-2,3-dihydrofuran-5-acetate + CO2 (R03470, EC 4.1.1.44). Catalysed by 4-carboxymuconolactone decarboxylase: G4G71_08545, pcaC (G4G71_11680), G4G71_16495, G4G71_27220.
* 3'-AMP <=> Adenosine. 3'-AMP + H2O <=> Adenosine + Orthophosphate (R01562, EC 3.1.3.6). Catalysed by 5'/3'-nucleotidase: surE.
* 3'-UMP <=> Uridine. 3'-UMP + H2O <=> Uridine + Orthophosphate (R01877, EC 3.1.3.6). Catalysed by 5'/3'-nucleotidase: surE.
* Carbamate <=> Carbamoyl phosphate. ATP + Carbamate <=> ADP + Carbamoyl phosphate (R01395, EC 2.7.2.2, 6.3.5.5). Catalysed by carbamate kinase: arcC; carbamoyl-phosphate synthase large subunit: carB; carbamoyl-phosphate synthase small subunit: carA.
* Hydrogen selenide <=> Selenophosphoric acid. ATP + Hydrogen selenide + H2O <=> AMP + Selenophosphoric acid + Orthophosphate (R03595, EC 2.7.9.3). Catalysed by selenide, water dikinase: selD (G4G71_23045).
* Selenophosphoric acid <=> L-Selenocysteinyl-tRNA(Sec). L-Seryl-tRNA(Sec) + Selenophosphoric acid <=> L-Selenocysteinyl-tRNA(Sec) + Orthophosphate (R08219, EC 2.9.1.1). Catalysed by L-seryl-tRNA(Ser) seleniumtransferase: G4G71_06590.
* Glutaminyl-tRNA <=> L-Glutamine. ATP + L-Glutamine + tRNA(Gln) <=> AMP + Diphosphate + Glutaminyl-tRNA (R03652, EC 6.1.1.18). Catalysed by glutaminyl-tRNA synthetase: G4G71_22460.
* Aminoacetone <=> Methylglyoxal. Aminoacetone + H2O + Oxygen <=> Methylglyoxal + Ammonia + Hydrogen peroxide (R02529, EC 1.4.3.4). Catalysed by monoamine oxidase: G4G71_00510, G4G71_07715.
* Phylloquinone <=> Phylloquinol. Phylloquinone + NADH + H+ <=> Phylloquinol + NAD+ (R03816, EC 1.6.5.2). Catalysed by NAD(P)H dehydrogenase (quinone): G4G71_03210, G4G71_15345, G4G71_24095; NAD(P)H dehydrogenase (quinone): wrbA.
* Glutaminyl-tRNA <=> L-Glutamyl-tRNA(Gln). Glutaminyl-tRNA + L-Glutamate + Orthophosphate + ADP <=> L-Glutamyl-tRNA(Gln) + L-Glutamine + ATP + H2O (R03905, EC 6.3.5.7). Catalysed by aspartyl-tRNA(Asn)/glutamyl-tRNA(Gln) amidotransferase subunit A: gatA (G4G71_27205); aspartyl-tRNA(Asn)/glutamyl-tRNA(Gln) amidotransferase subunit B: gatB (G4G71_27210); aspartyl-tRNA(Asn)/glutamyl-tRNA(Gln) amidotransferase subunit C: gatC (G4G71_27200).
* 3'-CMP <=> Cytidine. 3'-CMP + H2O <=> Cytidine + Orthophosphate (R02370, EC 3.1.3.6). Catalysed by 5'/3'-nucleotidase: surE.
* 2-Hydroxyglutarate <=> 2-Hydroxyglutaryl-CoA. Acetyl-CoA + 2-Hydroxyglutarate <=> Acetate + 2-Hydroxyglutaryl-CoA (R04000, EC 2.8.3.12). Catalysed by glutaconate CoA-transferase, subunit B: G4G71_11660.
* 3-Hydroxyisovaleryl-CoA <=> 3-Methylcrotonyl-CoA. 3-Hydroxyisovaleryl-CoA <=> 3-Methylcrotonyl-CoA + H2O (R04137, EC 4.2.1.17). Catalysed by enoyl-CoA hydratase: G4G71_14920, G4G71_16420; 3-hydroxyacyl-CoA dehydrogenase / enoyl-CoA hydratase / 3-hydroxybutyryl-CoA epimerase: G4G71_22750; 3-hydroxyacyl-CoA dehydrogenase / enoyl-CoA hydratase / 3-hydroxybutyryl-CoA epimerase / enoyl-CoA isomerase: fadB.
* 2-Aminoethylphosphonate <=> Phosphonoacetaldehyde. 2-Aminoethylphosphonate + Pyruvate <=> Phosphonoacetaldehyde + L-Alanine (R04152, EC 2.6.1.37). Catalysed by 2-aminoethylphosphonate-pyruvate transaminase: G4G71_18095.
* (2S,3S)-3-Hydroxy-2-methylbutanoyl-CoA <=> 2-Methylacetoacetyl-CoA. (2S,3S)-3-Hydroxy-2-methylbutanoyl-CoA + NAD+ <=> 2-Methylacetoacetyl-CoA + NADH + H+ (R04203, EC 1.1.1.35). Catalysed by 3-hydroxyacyl-CoA dehydrogenase / enoyl-CoA hydratase / 3-hydroxybutyryl-CoA epimerase: G4G71_22750; 3-hydroxyacyl-CoA dehydrogenase / enoyl-CoA hydratase / 3-hydroxybutyryl-CoA epimerase / enoyl-CoA isomerase: fadB.
* (2S,3S)-3-Hydroxy-2-methylbutanoyl-CoA <=> 2-Methylbut-2-enoyl-CoA. (2S,3S)-3-Hydroxy-2-methylbutanoyl-CoA <=> 2-Methylbut-2-enoyl-CoA + H2O (R04204, EC 4.2.1.17). Catalysed by enoyl-CoA hydratase: G4G71_14920, G4G71_16420; 3-hydroxyacyl-CoA dehydrogenase / enoyl-CoA hydratase / 3-hydroxybutyryl-CoA epimerase: G4G71_22750; 3-hydroxyacyl-CoA dehydrogenase / enoyl-CoA hydratase / 3-hydroxybutyryl-CoA epimerase / enoyl-CoA isomerase: fadB.
* 2-Methylbut-2-enoyl-CoA <=> (S)-2-Methylbutanoyl-CoA. (S)-2-Methylbutanoyl-CoA + Acceptor <=> 2-Methylbut-2-enoyl-CoA + Reduced acceptor (R03172, EC 1.3.8.1, 1.3.8.7). Catalysed by butyryl-CoA dehydrogenase: G4G71_11970; acyl-CoA dehydrogenase: G4G71_03185, G4G71_05715, G4G71_11980, G4G71_15740, G4G71_17110, G4G71_18985.
* trans-3-Hydroxy-L-proline <=> 1-Pyrroline-2-carboxylate. trans-3-Hydroxy-L-proline <=> 1-Pyrroline-2-carboxylate + H2O (R04374, EC 4.2.1.77). Catalysed by trans-L-3-hydroxyproline dehydratase: G4G71_28410.
* 3-(3-Hydroxyphenyl)propanoic acid <=> 3-(2,3-Dihydroxyphenyl)propanoate. 3-(3-Hydroxyphenyl)propanoic acid + Oxygen + NADH + H+ <=> 3-(2,3-Dihydroxyphenyl)propanoate + H2O + NAD+ (R06786, EC 1.14.13.127). Catalysed by 3-(3-hydroxy-phenyl)propionate hydroxylase: G4G71_12915, G4G71_12950.
* Phenylpropanoate <=> cis-3-(Carboxy-ethyl)-3,5-cyclo-hexadiene-1,2-diol. Phenylpropanoate + Oxygen + NADH + H+ <=> cis-3-(Carboxy-ethyl)-3,5-cyclo-hexadiene-1,2-diol + NAD+ (R06782, EC 1.14.12.19). Catalysed by 3-phenylpropionate/trans-cinnamate dioxygenase ferredoxin component: G4G71_17505.
* 5-Hydroxyindoleacetaldehyde <=> 5-Hydroxyindoleacetate. 5-Hydroxyindoleacetaldehyde + NAD+ + H2O <=> 5-Hydroxyindoleacetate + H+ + NADH (R04903, EC 1.2.1.3). Catalysed by aldehyde dehydrogenase (NAD+): G4G71_03205.
* 5-Hydroxykynurenamine <=> 4,6-Dihydroxyquinoline. 5-Hydroxykynurenamine + H2O + Oxygen <=> 4,6-Dihydroxyquinoline + Ammonia + Hydrogen peroxide + H2O (R04908, EC 1.4.3.4). Catalysed by monoamine oxidase: G4G71_00510, G4G71_07715.
* Se-Methyl-L-selenocysteine <=> Methaneselenol. Se-Methyl-L-selenocysteine + H2O <=> Pyruvate + Ammonia + Methaneselenol (R09366, EC 4.4.1.1). Catalysed by cystathionine gamma-lyase: G4G71_00610.
* L-Selenocysteine <=> L-Selenocystathionine. O-Phosphorylhomoserine + L-Selenocysteine <=> L-Selenocystathionine + Orthophosphate (R04944, EC 2.5.1.48). Catalysed by cystathionine gamma-synthase: G4G71_06855.
* Selenohomocysteine <=> L-Selenomethionine. Selenohomocysteine + 5-Methyltetrahydropteroyltri-L-glutamate <=> L-Selenomethionine + Tetrahydropteroyltri-L-glutamate (R09365, EC 2.1.1.13, 2.1.1.14). Catalysed by 5-methyltetrahydrofolate--homocysteine methyltransferase: metH; 5-methyltetrahydropteroyltriglutamate--homocysteine methyltransferase: metE.
* L-Selenomethionine <=> Methaneselenol. L-Selenomethionine + H2O <=> Methaneselenol + Ammonia + 2-Oxobutanoate (R04770, EC 4.4.1.1). Catalysed by cystathionine gamma-lyase: G4G71_00610.
* L-Selenomethionine <=> Selenomethionyl-tRNA(Met). ATP + L-Selenomethionine + tRNA(Met) <=> AMP + Diphosphate + Selenomethionyl-tRNA(Met) (R04773, EC 6.1.1.10). Catalysed by methionyl-tRNA synthetase: metG (G4G71_25485).
* L-Selenocysteine <=> L-Selenocystathionine. O-Succinyl-L-homoserine + L-Selenocysteine <=> L-Selenocystathionine + Succinate (R04946, EC 2.5.1.48). Catalysed by cystathionine gamma-synthase: G4G71_06855.
* Guanosine 3'-phosphate <=> Guanosine. Guanosine 3'-phosphate + H2O <=> Guanosine + Orthophosphate (R02148, EC 3.1.3.6). Catalysed by 5'/3'-nucleotidase: surE.
* Ethanol <=> Acetaldehyde. Ethanol + 2 Ferricytochrome c <=> 2 Ferrocytochrome c + Acetaldehyde + 2 H+ (R05198, EC 1.1.2.8). Catalysed by alcohol dehydrogenase (cytochrome c): G4G71_16080, G4G71_16105.
* trans-3-Chloroacrylic acid <=> trans-3-Chloroallyl aldehyde. trans-3-Chloroallyl aldehyde + H2O <=> trans-3-Chloroacrylic acid + 2 H+ (R05237, EC 1.2.1.3). Catalysed by aldehyde dehydrogenase (NAD+): G4G71_03205.
* trans-3-Chloroallyl aldehyde <=> trans-3-Chloro-2-propene-1-ol. trans-3-Chloro-2-propene-1-ol + NAD+ <=> trans-3-Chloroallyl aldehyde + NADH + H+ (R05233, EC 1.1.1.1). Catalysed by S-(hydroxymethyl)glutathione dehydrogenase / alcohol dehydrogenase: G4G71_17070, G4G71_24565; alcohol dehydrogenase, propanol-preferring: adhP.
* cis-3-Chloroacrylic acid <=> cis-3-Chloroallyl aldehyde. cis-3-Chloroallyl aldehyde + H2O <=> cis-3-Chloroacrylic acid + 2 H+ (R05238, EC 1.2.1.3). Catalysed by aldehyde dehydrogenase (NAD+): G4G71_03205.
* cis-3-Chloroallyl aldehyde <=> cis-3-Chloro-2-propene-1-ol. cis-3-Chloro-2-propene-1-ol + NAD+ <=> cis-3-Chloroallyl aldehyde + NADH + H+ (R05234, EC 1.1.1.1). Catalysed by S-(hydroxymethyl)glutathione dehydrogenase / alcohol dehydrogenase: G4G71_17070, G4G71_24565; alcohol dehydrogenase, propanol-preferring: adhP.
* Chloroacetic acid <=> Chloroacetaldehyde. Chloroacetaldehyde + NAD+ + H2O <=> Chloroacetic acid + NADH + H+ (R05286, EC 1.2.1.3). Catalysed by aldehyde dehydrogenase (NAD+): G4G71_03205.
* Chloroacetaldehyde <=> 2-Chloroethanol. 2-Chloroethanol + 2 Ferricytochrome c <=> Chloroacetaldehyde + 2 Ferrocytochrome c + 2 H+ (R05285, EC 1.1.2.8). Catalysed by alcohol dehydrogenase (cytochrome c): G4G71_16080, G4G71_16105.
* Adipyl-CoA <=> 5-Carboxy-2-pentenoyl-CoA. Adipyl-CoA + FAD <=> 5-Carboxy-2-pentenoyl-CoA + FADH2 (R06943, EC 1.3.99.-). Catalysed by acyl-CoA dehydrogenase: G4G71_16430.
* Biuret <=> Urea-1-carboxylate. Biuret + H2O <=> Urea-1-carboxylate + Ammonia (R05563, EC 3.5.1.84). Catalysed by biuret amidohydrolase: G4G71_14100.
* Cobalt-precorrin 3 <=> Cobalt-precorrin 4. Cobalt-precorrin 3 + S-Adenosyl-L-methionine <=> Cobalt-precorrin 4 + S-Adenosyl-L-homocysteine (R05809, EC 2.1.1.131). Catalysed by cobalt-precorrin 5A hydrolase / cobalt-factor III methyltransferase / precorrin-3B C17-methyltransferase: cobJ.
* L-Allothreonine <=> Glycine. L-Allothreonine <=> Glycine + Acetaldehyde (R06171, EC 4.1.2.48). Catalysed by threonine aldolase: G4G71_03560, ltaE.
* (R,R)-Tartaric acid <=> 2-Hydroxy-3-oxosuccinate. (R,R)-Tartaric acid + NAD+ <=> 2-Hydroxy-3-oxosuccinate + NADH + H+ (R06180, EC 1.1.1.93). Catalysed by tartrate dehydrogenase/decarboxylase / D-malate dehydrogenase: G4G71_25710.
* 4-Fluorocatechol <=> 3-Fluoro-cis,cis-muconate. 4-Fluorocatechol + Oxygen <=> 3-Fluoro-cis,cis-muconate (R08115, EC 1.13.11.1). Catalysed by catechol 1,2-dioxygenase: catA.
* 3-Fluoro-cis,cis-muconate <=> 4-Fluoromuconolactone (R08116, EC 5.5.1.1). Catalysed by muconate cycloisomerase: G4G71_11640.
* FADH2 <=> FAD. FADH2 + NAD+ <=> FAD + NADH + H+ (R09748, EC 1.5.1.36). Catalysed by flavin reductase (NADH): hpaC; flavin-dependent trigonelline monooxygenase, reductase component: G4G71_18515.
* Reduced riboflavin <=> Riboflavin. Reduced riboflavin + NAD+ <=> Riboflavin + NADH + H+ (R09750, EC 1.5.1.36). Catalysed by flavin reductase (NADH): hpaC.
* Linamarin <=> Acetone cyanohydrin. Linamarin + H2O <=> Acetone cyanohydrin + beta-D-Glucose (R10040, EC 3.2.1.21). Catalysed by beta-glucosidase: bglX.
* Furfural <=> 2-Furoate. Furfural + H2O + Oxygen <=> 2-Furoate + Hydrogen peroxide (R10212). Catalysed by 5-(hydroxymethyl)furfural/furfural oxidase: G4G71_01325.
* (S)-2-Aminobutanoate <=> 2-Oxobutanoate. (S)-2-Aminobutanoate + 2-Oxoglutarate <=> 2-Oxobutanoate + L-Glutamate (R10991, EC 2.6.1.42). Catalysed by branched-chain amino acid aminotransferase: G4G71_28715.
* (S)-2-Aminobutanoate <=> gamma-L-Glutamyl-L-2-aminobutyrate. ATP + L-Glutamate + (S)-2-Aminobutanoate <=> ADP + Orthophosphate + gamma-L-Glutamyl-L-2-aminobutyrate (R10993, EC 6.3.2.2). Catalysed by glutamate---cysteine ligase: gshA.
* gamma-L-Glutamyl-L-2-aminobutyrate <=> Ophthalmate. ATP + gamma-L-Glutamyl-L-2-aminobutyrate + Glycine <=> ADP + Orthophosphate + Ophthalmate (R10994, EC 6.3.2.3). Catalysed by glutathione synthase: gshB.
* H. pylori KDO2-lipid IVA <=> Stearoyl-KDO2-lipid IVA. Octadecanoyl-[acyl-carrier protein] + H. pylori KDO2-lipid IVA <=> Stearoyl-KDO2-lipid IVA + Acyl-carrier protein (R12193, EC 2.3.1.-). Catalysed by Kdo2-lipid IVA lauroyltransferase/acyltransferase: G4G71_02755.
* Acyl-[acyl-carrier protein] <=> Acyl phosphate. Acyl-[acyl-carrier protein] + Orthophosphate <=> Acyl phosphate + Acyl-carrier protein (R12240, EC 2.3.1.274). Catalysed by phosphate acyltransferase: plsX (G4G71_20095).
* Daidzin <=> Daidzein. Daidzin + H2O <=> Daidzein + beta-D-Glucose (R13051, EC 3.2.1.21). Catalysed by beta-glucosidase: bglX.
* 2-Aminoethylphosphonate <=> Phosphonoacetaldehyde. 2-Aminoethylphosphonate + Oxygen + H2O <=> Phosphonoacetaldehyde + Ammonia + Hydrogen peroxide (R13389, EC 1.5.3.27). Catalysed by 2-(methylaminoethyl)phosphonate oxidase: G4G71_24210.
* Acyl-[acyl-carrier protein] + Malonyl-[acyl-carrier protein] <=> 3-Oxoacyl-[acyl-carrier protein] + CO2 + Acyl-carrier protein (R02768, EC 2.3.1.179, 2.3.1.41). Catalysed by 3-oxoacyl-[acyl-carrier-protein] synthase I: fabB; 3-oxoacyl-[acyl-carrier-protein] synthase II: fabF.

Other genes on the map:
* ccoN (G4G71_12595): cytochrome-c oxidase, cbb3-type subunit I [K00404; EC 7.1.1.9]
* ccoN (G4G71_18850): cytochrome-c oxidase, cbb3-type subunit I [K00404; EC 7.1.1.9]
* ccoN (G4G71_18870): cytochrome-c oxidase, cbb3-type subunit I [K00404; EC 7.1.1.9]
* ccoN (G4G71_21740): cytochrome-c oxidase, cbb3-type subunit I [K00404; EC 7.1.1.9]
* ccoO (G4G71_18855): cytochrome-c oxidase, cbb3-type subunit II [K00405]
* ccoO (G4G71_18875): cytochrome-c oxidase, cbb3-type subunit II [K00405]
* ccoP (G4G71_18865): cytochrome-c oxidase, cbb3-type subunit III [K00406]
* ccoP (G4G71_18885): cytochrome-c oxidase, cbb3-type subunit III [K00406]
* G4G71_18860: CcoQ/FixQ family Cbb3-type cytochrome c oxidase assembly chaperone [K00407]
* G4G71_18880: CcoQ/FixQ family Cbb3-type cytochrome c oxidase assembly chaperone [K00407]
* petA (G4G71_26945): ubiquinol-cytochrome c reductase iron-sulfur subunit [K00411; EC 7.1.1.8]
* G4G71_26940: cytochrome bc complex cytochrome b subunit [K00412]
* G4G71_26935: cytochrome c1 [K00413]
* cydX (G4G71_18950): cytochrome bd-I oxidase subunit CydX [K00424; EC 7.1.1.7]
* G4G71_04320: acyl-CoA desaturase [K00507; EC 1.14.19.1]
* atpB (G4G71_02870): F0F1 ATP synthase subunit [K02108]
* atpE (G4G71_02875): F0F1 ATP synthase subunit [K02110]
* atpA (G4G71_02890): F0F1 ATP synthase subunit alpha [K02111; EC 7.1.2.2, 7.2.2.1]
* atpD (G4G71_02900): F0F1 ATP synthase subunit beta [K02112; EC 7.1.2.2, 7.2.2.1]
* G4G71_02885: F0F1 ATP synthase subunit delta [K02113]
* G4G71_02905: F0F1 ATP synthase subunit epsilon [K02114]
* atpG (G4G71_02895): F0F1 ATP synthase subunit gamma [K02115]
* G4G71_02180: cytochrome c oxidase assembly protein [K02258]
* ctaD (G4G71_02175): cytochrome c oxidase subunit I [K02274; EC 7.1.1.9]
* coxB (G4G71_02170): cytochrome c oxidase subunit II [K02275; EC 7.1.1.9]
* G4G71_02185: cytochrome c oxidase subunit 3 [K02276; EC 7.1.1.9]
* cyoC (G4G71_27635): cytochrome o ubiquinol oxidase subunit III [K02299]
* cyoD (G4G71_27630): cytochrome o ubiquinol oxidase subunit IV [K02300]
* waaC (G4G71_05620): lipopolysaccharide heptosyltransferase I [K02841; EC 2.4.99.23]
* waaF (G4G71_05615): lipopolysaccharide heptosyltransferase II [K02843; EC 2.4.99.24]
* G4G71_05625: glycosyltransferase family 4 protein [K02844; EC 2.4.1.-]
* rfaP (G4G71_05630): lipopolysaccharide core heptose(I) kinase RfaP [K02848; EC 2.7.1.235]
* G4G71_26875: penicillin-binding protein 2 [K03587; EC 3.4.16.4]
* mtgA (G4G71_00725): monofunctional biosynthetic peptidoglycan transglycosylase [K03814; EC 2.4.99.28]
* G4G71_19645: oxidoreductase [K03863]
* G4G71_13765: NAD(P)/FAD-dependent oxidoreductase [K03885; EC 1.6.5.9]
* G4G71_27620: NAD(P)/FAD-dependent oxidoreductase [K03885; EC 1.6.5.9]
* mrcB (G4G71_07555): penicillin-binding protein 1B [K05365; EC 2.4.99.28, 3.4.16.4]
* G4G71_05455: penicillin-binding protein 1A [K05366; EC 2.4.99.28, 3.4.16.4]
* mrdA (G4G71_13005): penicillin-binding protein 2 [K05515; EC 3.4.16.4]
* mrdA (G4G71_28865): penicillin-binding protein 2 [K05515; EC 3.4.16.4]
* G4G71_28845: D-alanyl-D-alanine carboxypeptidase [K07258; EC 3.4.16.4]
* dacB (G4G71_20475): D-alanyl-D-alanine carboxypeptidase/D-alanyl-D-alanine-endopeptidase [K07259; EC 3.4.16.4, 3.4.21.-]
* G4G71_03330: c-type cytochrome [K08738]
* G4G71_12515: c-type cytochrome [K08738]
* G4G71_14940: c-type cytochrome [K08738]
* G4G71_22950: calcium channel protein [K08738]
* G4G71_15260: SidA/IucD/PvdA family monooxygenase [K10531; EC 1.14.13.195, 1.14.13.196]
* G4G71_17390: peptidase C45 [K19200]
* G4G71_04095: haloacid dehalogenase-like hydrolase [K21830; EC 3.1.3.75]
* G4G71_06210: fatty acid desaturase [K22769; EC 1.14.19.-]
* G4G71_06205: iron-sulfur cluster-binding domain-containing protein [K22770]
* G4G71_09025: SCP2 domain-containing protein [K24843]
* G4G71_04525: fumarylacetoacetate hydrolase family protein [K29029; EC 5.3.2.2]

Modules complete in this genome:
* Valine/isoleucine biosynthesis, pyruvate => valine / 2-oxobutanoate => isoleucine (M00019)
* Serine biosynthesis, glycerate-3P => serine (M00020)
* Cysteine biosynthesis, serine => cysteine (M00021)
* Shikimate pathway, phosphoenolpyruvate + erythrose-4P => chorismate (M00022)
* Tryptophan biosynthesis, chorismate => tryptophan (M00023)
* Phenylalanine biosynthesis, chorismate => phenylpyruvate => phenylalanine (M00024)
* Riboflavin biosynthesis, plants and bacteria, GTP => riboflavin/FMN/FAD (M00125)
* C10-C20 isoprenoid biosynthesis, bacteria (M00364)
* Histidine biosynthesis, PRPP => histidine (M00026)
* Methionine degradation (M00035)
* De novo purine biosynthesis, PRPP + glutamine => IMP (M00048)
* Adenine ribonucleotide biosynthesis, IMP => ADP,ATP (M00049)
* Guanine ribonucleotide biosynthesis, IMP => GDP,GTP (M00050)
* Pyrimidine ribonucleotide biosynthesis, UMP => UDP/UTP,CDP/CTP (M00052)
* Cytochrome c oxidase, cbb3-type (M00156)
* Deoxyribonucleotide biosynthesis, ADP/GDP/CDP/UDP => dATP/dGTP/dCTP/dUTP (M00053)
* Methionine salvage pathway (M00034)
* Leucine degradation, leucine => acetoacetate + acetyl-CoA (M00036)
* Tyrosine biosynthesis, chorismate => arogenate => tyrosine (M00040)
* beta-Oxidation, acyl-CoA synthesis (M00086)
* Polyamine biosynthesis, arginine => agmatine => putrescine => spermidine (M00133)
* CMP-KDO biosynthesis, ribulose-5P => CMP-KDO (M00063)
* ADP-LDmanHep biosynthesis, sedoheptulose-7P => ADP-LDmanHep (M00064)
* Cytochrome bd ubiquinol oxidase (M00153)
* Cysteine biosynthesis, homocysteine + serine => cysteine (M00338)
* Tyrosine degradation, tyrosine => homogentisate (M00044)
* Histidine degradation, histidine => N-formiminoglutamate => glutamate (M00045)
* NADH:quinone oxidoreductase, prokaryotes (M00144)
* Succinate dehydrogenase, prokaryotes (M00149)
* Citrate cycle, first carbon oxidation, oxaloacetate => 2-oxoglutarate (M00010)
* Citrate cycle, second carbon oxidation, 2-oxoglutarate => oxaloacetate (M00011)
* Glycolysis, core module involving three-carbon compounds (M00002)
* Gluconeogenesis, oxaloacetate => fructose-6P (M00003)
* PRPP biosynthesis, ribose-5P => PRPP (M00005)
* NAD biosynthesis, aspartate => quinolinate => NAD (M00115)
* Ubiquinone biosynthesis, prokaryotes, chorismate (+ polyprenyl-PP) => ubiquinol (M00117)
* Glutathione biosynthesis, glutamate => glutathione (M00118)
* Pantothenate biosynthesis, valine/L-aspartate => pantothenate (M00119)
* Pentose phosphate pathway, non-oxidative phase, fructose-6P => ribose-5P (M00007)
* Entner-Doudoroff pathway, glucose-6P => glyceraldehyde-3P + pyruvate (M00008)
* Citrate cycle (TCA cycle, Krebs cycle) (M00009)
* Proline biosynthesis, glutamate => proline (M00015)
* Lysine biosynthesis, succinyl-DAP pathway, aspartate => lysine (M00016)
* Threonine biosynthesis, aspartate => homoserine => threonine (M00018)
* Coenzyme A biosynthesis, pantothenate => CoA (M00120)
* Heme biosynthesis, plants and bacteria, glutamate => heme (M00121)
* Cobalamin biosynthesis, cobyrinate a,c-diamide => cobalamin (M00122)
* Biotin biosynthesis, pimeloyl-ACP/CoA => biotin (M00123)
* Pyridoxal phosphate biosynthesis, erythrose-4P => pyridoxal-P (M00124)
* C5 isoprenoid biosynthesis, non-mevalonate pathway (M00096)
* Assimilatory sulfate reduction, sulfate => H2S (M00176)
* Cytochrome bc1 complex respiratory unit (M00151)
* Cytochrome c oxidase, prokaryotes (M00155)
* UDP-Glc biosynthesis, Glc => UDP-Glc (M00549)
* Betaine biosynthesis, choline => betaine (M00555)
* Glycine cleavage system (M00621)
* Und-P-alpha-L-Ara4N biosynthesis, UDP-Glc => UDP-L-Ara4FN => Und-P-alpha-L-Ara4N (M00761)
* Cytochrome o ubiquinol oxidase (M00417)
* Assimilatory nitrate reduction, nitrate => ammonia (M00531)
* Catechol ortho-cleavage, catechol => 3-oxoadipate (M00568)
* Isoleucine biosynthesis, threonine => 2-oxobutanoate => isoleucine (M00570)
* Pimeloyl-ACP biosynthesis, BioC-BioH pathway, malonyl-ACP => pimeloyl-ACP (M00572)
* F-type ATPase, prokaryotes and chloroplasts (M00157)
* Phosphate acetyltransferase-acetate kinase pathway, acetyl-CoA => acetate (M00579)
* Leucine biosynthesis, 2-oxoisovalerate => 2-oxoisocaproate (M00432)
* Fatty acid biosynthesis, initiation (M00082)
* Fatty acid biosynthesis, elongation (M00083)
* Pyruvate oxidation, pyruvate => acetyl-CoA (M00307)
* beta-Oxidation (M00087)
* Phosphatidylethanolamine (PE) biosynthesis, PA => PS => PE (M00093)
* Arginine biosynthesis, ornithine => arginine (M00844)
* Siroheme biosynthesis, glutamyl-tRNA => siroheme (M00846)
* dTDP-L-Rha biosynthesis, Glc-1P => dTDP-L-Rha (M00793)
* Arginine succinyltransferase pathway, arginine => glutamate (M00879)
* Lipoic acid biosynthesis, plants and bacteria, octanoyl-ACP => dihydrolipoyl-E2/H (M00881)
* Molybdenum cofactor biosynthesis, GTP => molybdenum cofactor (M00880)
* Pyrimidine deoxyribonucleotide biosynthesis, UDP => dTTP (M00938)
* Betaine degradation, bacteria, betaine => pyruvate (M00975)
* Hydroxyproline degradation, trans-4-hydroxy-L-proline => 2-oxoglutarate (M00948)
* Proline degradation, proline => glutamate (M00970)
* Lysine degradation, bacteria, L-lysine => glutarate => succinate/acetyl-CoA (M00957)
* Guanine ribonucleotide degradation, GMP => Urate (M00959)
* UDP-GlcNAc biosynthesis, prokaryotes, Fru-6P => UDP-GlcNAc (M00909)
* Adenine ribonucleotide degradation, AMP => Urate (M00958)
* Ectoine degradation, ectoine => aspartate (M00919)
* Ubiquinone biosynthesis, O2-independent, prokaryotes, chorismate (+ polyprenyl-PP) => ubiquinol (M00989)
* UDP-MurNAc biosynthesis, Fru-6P => UDP-MurNAc (M00995)
* PreQ1 biosynthesis, GTP => 7-Aminomethyl-7-deazaguanine (M00988)
* UDP-QuiNAc biosynthesis, UDP-GlcNAc => UDP-QuiNAc (M01009)
* UDP-MurNAc biosynthesis, anhMurNAc => UDP-MurNAc (M00996)
* Methylcitrate cycle (M00982)
* GDP-Man biosynthesis, Fru-6P => GDP-Man (M01000)
* GDP-D-Rha biosynthesis, GDP-Man => GDP-D-Rha (M01018)

Related pathways:
* Glycolysis / Gluconeogenesis; Citrate cycle (TCA cycle); Pentose phosphate pathway; Pentose and glucuronate interconversions; Fructose and mannose metabolism; Galactose metabolism; Ascorbate and aldarate metabolism; Fatty acid biosynthesis; Fatty acid degradation; Ubiquinone and other terpenoid-quinone biosynthesis; Oxidative phosphorylation; Arginine biosynthesis; Purine metabolism; Pyrimidine metabolism; Alanine, aspartate and glutamate metabolism; Glycine, serine and threonine metabolism; Monobactam biosynthesis; Cysteine and methionine metabolism; Valine, leucine and isoleucine degradation; Valine, leucine and isoleucine biosynthesis; Lysine biosynthesis; Lysine degradation; Penicillin and cephalosporin biosynthesis; Arginine and proline metabolism; Carbapenem biosynthesis; Histidine metabolism; Tyrosine metabolism; Phenylalanine metabolism; Chlorocyclohexane and chlorobenzene degradation; Benzoate degradation; Fluorobenzoate degradation; Furfural degradation; Tryptophan metabolism; Phenylalanine, tyrosine and tryptophan biosynthesis; Novobiocin biosynthesis; beta-Alanine metabolism; Taurine and hypotaurine metabolism; Phosphonate and phosphinate metabolism; Selenocompound metabolism; Cyanoamino acid metabolism; D-Amino acid metabolism; Glutathione metabolism; Starch and sucrose metabolism; Amino sugar and nucleotide sugar metabolism; Streptomycin biosynthesis; Polyketide sugar unit biosynthesis; Acarbose and validamycin biosynthesis; Lipopolysaccharide biosynthesis; O-Antigen nucleotide sugar biosynthesis; Exopolysaccharide biosynthesis; Peptidoglycan biosynthesis; Teichoic acid biosynthesis; Glycerolipid metabolism; Inositol phosphate metabolism; Glycerophospholipid metabolism; alpha-Linolenic acid metabolism; Pyruvate metabolism; Dioxin degradation; Xylene degradation; Toluene degradation; Chloroalkane and chloroalkene degradation; Naphthalene degradation; Aminobenzoate degradation; Glyoxylate and dicarboxylate metabolism; Propanoate metabolism; Styrene degradation; Butanoate metabolism; C5-Branched dibasic acid metabolism; One carbon pool by folate; Methane metabolism; Thiamine metabolism; Riboflavin metabolism; Vitamin B6 metabolism; Nicotinate and nicotinamide metabolism; Pantothenate and CoA biosynthesis; Biotin metabolism; Lipoic acid metabolism; Folate biosynthesis; Atrazine degradation; Porphyrin metabolism; Terpenoid backbone biosynthesis; Limonene degradation; Pinene, camphor and geraniol degradation; Nitrogen metabolism; Sulfur metabolism; Caprolactam degradation; Degradation of flavonoids; Biosynthesis of various plant secondary metabolites; Biosynthesis of unsaturated fatty acids
